Amino acids and related molecules in an organism or community that the file does not name
Subsystem of Dino_base (Unsaif/metabolic_modelling_advancements), a genome-scale metabolic model of an organism or community that the file does not name. It holds 6 reactions and 5 genes.
The model file names no subsystems; reactions are grouped by the subsystem or pathway that their identifiers have in BiGG, VMH, KEGG or MetaCyc, so a group may be only a fragment of its pathway.

- N2-Acetyl-L-ornithine + H2O => Acetate + L Ornithine in the cytosol. Acetylornithine deacetylase (EC 3.5.1.14, 3.5.1.16), no gene assigned.
- Carbamoyl phosphate + L Ornithine <=> L-Citrulline + H+ + Phosphate in the cytosol. Ornithine carbamoyltransferase (EC 2.1.3.3), encoded by WP_012177473.1.
- L-Arginine + H2O => Urea + L Ornithine in the cytosol. Arginase (EC 3.5.3.1), encoded by WP_012178976.1.
- L-Glutamate + 3-(Imidazol-4-yl)-2-oxopropyl phosphate => 2-Oxoglutarate + H+ + L-Histidinol phosphate in the cytosol. Histidinol phosphate transaminase (EC 2.6.1.9), encoded by WP_012177472.1 or WP_012179607.1.
- Reduced thioredoxin + L Methionine S oxide => H2O + L-Methionine + Oxidized thioredoxin in the cytosol. L methionine S oxide reductase  trdrd (EC 1.8.4.13, 1.8.4.14), encoded by WP_012180125.1.
- Hydrogen peroxide + L-Methionine => H2O + L Methionine S oxide in the cytosol. L methionine S oxide reductase  H2O2, encoded by WP_012180125.1.